lipid IVA biosynthesis in Diaphorobacter nitroreducens
Subsystem of Diaphorobacter-nitroreducens (paromita98/RECONSTRUCTION-OF-GENOME-SCALE-METABOLIC-MODEL), a genome-scale metabolic model of Diaphorobacter nitroreducens. It holds 6 reactions and 5 genes.

reaction | equation | compartment | EC | gene rule | PMID
(R)-3-Hydroxytetradecanoly-[acyl-carrier-protein]:UDP-N-acetyl-glucosamine 3-O-(3-hydroxytetradecanoyl)transferase | UDP-N-acetylglucosamine + HMA → UDP-3-O-(beta-hydroxymyristoyl)-N-acetylglucosamine + ACP | cytosol | 2.3.1.129 | NZ_CP016278_1_1668836_1668060 | -
UDP-3-O-[(3R)-3-hydroxymyristoyl]-N-acetylglucosamine amidohydrolase | H2O + UDP-3-O-(beta-hydroxymyristoyl)-N-acetylglucosamine ⇌ Acetate + UDP-3-O-(beta-hydroxymyristoyl)-D-glucosamine | cytosol | 3.5.1.108 | NZ_CP016278_1_3831470_3832390 | -
(3R)-3-hydroxymyristoyl-[acyl-carrier protein]:UDP-3-O-[(3R)-3-hydroxymyristoyl]-alpha-D-glucosamine N-acetyltransferase | UDP-3-O-(beta-hydroxymyristoyl)-D-glucosamine + HMA → H+ + UDP-2,3-bis(3-hydroxytetradecanoyl)glucosamine + ACP | cytosol | 2.3.1.191 | NZ_CP016278_1_1670302_1669325 | -
UDP-2,3-bis[(3R)-3-hydroxymyristoyl]-alpha-D-glucosamine 2,3-bis[(3R)-3-hydroxymyristoyl]-beta-D-glucosaminyl 1-phosphate phosphohydrolase | H2O + UDP-2,3-bis(3-hydroxytetradecanoyl)glucosamine → 2 H+ + UMP + Lipid X | cytosol | 3.6.1.54 | - | -
UDP-2,3-bis(3-hydroxytetradecanoyl)glucosamine:2,3-bis-(3-hydroxytetradecanoyl)-alpha-D-glucosaminyl-1-phosphate 2,3-bis(3-hydroxytetradecanoyl)-glucosaminyltransferase | UDP-2,3-bis(3-hydroxytetradecanoyl)glucosamine + Lipid X ⇌ UDP + Lipid A disaccharide | cytosol | 2.4.1.182 | NZ_CP016278_1_1668023_1666887 | -
ATP:2,3,2',3'-tetrakis(3-hydroxytetradecanoyl)-D-glucosaminyl-beta-D-1,6-glucosaminyl-alpha-phosphate 4-O'-phosphotransferase | ATP + Lipid A disaccharide → H+ + ADP + Lipid IV(A) | cytosol | 2.7.1.130 | NZ_CP016278_1_1385885_1386898 | -

Genes: NZ_CP016278_1_3831470_3832390, NZ_CP016278_1_1668023_1666887, NZ_CP016278_1_1385885_1386898, NZ_CP016278_1_1670302_1669325, NZ_CP016278_1_1668836_1668060